One subsystem of 1408283.5 (emmamglass/PATHGENN), a genome-scale metabolic model of Clostridium botulinum CDC_1436: 14 reactions and 27 genes.
The model file names no subsystems; reactions are grouped by the subsystem or pathway that their identifiers have in BiGG, VMH, KEGG or MetaCyc, so a group may be only a fragment of its pathway.
Identifiers like cbk:CLL_A1373 are KEGG genes, often of other species, which seem to stand in for this genome's matching genes.

reaction | equation | compartment | EC | gene rule | PMID
Protein-N(pai)-phosphohistidine:sugar N(pai)-phosphotransferase | beta-D-Mannose + Protein N-pros-phosphohistidine <=> D-mannose-6-phosphate + Protein histidine | cytosol | 2.7.1.69 | cbk:CLL_A1373 or cbj:H04402_02927 or cbi:CLJ_B3078 or lzh:D1B17_12095 or cbi:CLJ_B3079 or lpq:AF91_15385 | -
D-mannose-6-phosphate aldose-ketose-isomerase | D-mannose-6-phosphate <=> 6-O-phosphonato-beta-D-fructofuranose | cytosol | 5.3.1.8 | cbi:CLJ_B0471 | -
Protein-N(pai)-phosphohistidine:sugar N(pai)-phosphotransferase | D-Fructose + Protein N-pros-phosphohistidine <=> D-fructose-1-phosphate + Protein histidine | cytosol | 2.7.1.69 | cbi:CLJ_B2196 or ctae:BGI42_08885 or cac:CA_C0233 or vbs:EGM51_02245 | -
D-Fructose 1-phosphate D-glyceraldehyde-3-phosphate-lyase | D-fructose-1-phosphate <=> D-Glyceraldehyde + Glycerone-phosphate | cytosol | 4.1.2.13 | cbi:CLJ_B0240 | -
L-Fuculose-1-Phosphate Lactaldehyde-Lyase | L-Fuculose1-phosphate <=> L-Lactaldehyde + Glycerone-phosphate | cytosol | 4.1.2.17 | cbi:CLJ_B1316 | -
ATP:D-glyceraldehyde 3-phosphotransferase | ATP + D-Glyceraldehyde <=> ADP + H+ + Glyceraldehyde3-phosphate | cytosol | 2.7.1.28 | cbi:CLJ_B1020 | -
Fructose-1-Phosphate Kinase | ATP + D-fructose-1-phosphate <=> ADP + H+ + D-fructose-1,6-bisphosphate | cytosol | 2.7.1.56 | cby:CLM_1923 | -
Protein-N(pai)-phosphohistidine:sugar N(pai)-phosphotransferase | Sorbitol + Protein N-pros-phosphohistidine <=> D-mannitol-1-phosphate + Protein histidine | cytosol | 2.7.1.69 | cbi:CLJ_B3721 or cbi:CLJ_B3722 or cbo:CBO3416 | -
D-sorbitol-6-phosphate:NAD 2-oxidoreductase | D-mannitol-1-phosphate + NAD <=> NADH + H+ + D-fructose-6-phosphate | cytosol | 1.1.1.140 | cbi:CLJ_B3720 | -
Protein-N(pai)-phosphohistidine:sugar N(pai)-phosphotransferase | D-Mannitol + Protein N-pros-phosphohistidine <=> 1-O-phosphonato-D-mannitol + Protein histidine | cytosol | 2.7.1.69 | dat:HRM2_08670 | -
Mannose-1-Phosphate Guanylyltransferase | D-Mannose1-phosphate + GTP => GDP-mannose + PPi | cytosol | 2.7.7.13 | cbi:CLJ_B0140 | -
beta-D-Fructan fructohydrolase | Levan + H2O <=> D-Fructose | cytosol | 3.2.1.80 | grc:GI584_19130 | -
D-Glucitol:NAD+ 2-oxidoreductase | Sorbitol + NAD <=> NADH + H+ + D-Fructose | cytosol | 1.1.1.124, 1.1.1.138, 1.1.1.14 | cbi:CLJ_B3725 or cbi:CLJ_B2345 | -
D-Allose-6-Phosphate Aldose-Ketose-Isomerase | D-Allose 6-phosphate <=> Allulose 6-phosphate | cytosol | 5.3.1.- | tte:TTE0146 or pcay:FRD00_24375 or cbi:CLJ_B0182 | -

Genes: cbk:CLL_A1373, cbj:H04402_02927, cbi:CLJ_B3078, lzh:D1B17_12095, cbi:CLJ_B3079, lpq:AF91_15385, cbi:CLJ_B0140, cbi:CLJ_B0240, cbi:CLJ_B3720, cbi:CLJ_B1316, cbi:CLJ_B1020, cbi:CLJ_B2196, ctae:BGI42_08885, cac:CA_C0233, vbs:EGM51_02245, grc:GI584_19130, cbi:CLJ_B3725, cbi:CLJ_B2345, cbi:CLJ_B0471, cbi:CLJ_B3721, cbi:CLJ_B3722, cbo:CBO3416, cby:CLM_1923, dat:HRM2_08670, tte:TTE0146, pcay:FRD00_24375, cbi:CLJ_B0182

Subsystem: Fructose and mannose metabolism